A KEGG organism pathway
Organism: Thermotoga petrophila RKU-1 (Prokaryotes > Bacteria > Thermotogota > Thermotoga)
Projected from a reference pathway through KEGG orthologs, so not all of it need apply to this organism.

## Reaction sequence 1 (genes listed for only part of it)
1) Pyruvate => (R)-2-Methylmalate. Reaction R07399. No gene is listed for this step.
2) (R)-2-Methylmalate <=> 2-Methylmaleate. (R)-2-Methylmalate <=> 2-Methylmaleate + H2O (R03896, EC 4.2.1.35). Catalysed by 3-isopropylmalate/(R)-2-methylmalate dehydratase large subunit: Tpet_0366, Tpet_0621; 3-isopropylmalate/(R)-2-methylmalate dehydratase small subunit: Tpet_0365, Tpet_0620.
3) 2-Methylmaleate <=> D-erythro-3-Methylmalate. 2-Methylmaleate + H2O <=> D-erythro-3-Methylmalate (R03898, EC 4.2.1.35). Catalysed by 3-isopropylmalate/(R)-2-methylmalate dehydratase large subunit: Tpet_0366, Tpet_0621; 3-isopropylmalate/(R)-2-methylmalate dehydratase small subunit: Tpet_0365, Tpet_0620.
4) D-erythro-3-Methylmalate <=> 2-Oxobutanoate. 2-Oxobutanoate + CO2 + NADH + H+ <=> D-erythro-3-Methylmalate + NAD+ (R00994, EC 1.1.1.85). Catalysed by 3-isopropylmalate dehydrogenase: Tpet_0364.

## Further reactions
  Pyruvate => (S)-2-Acetolactate. (S)-2-Acetolactate + CO2 <=> 2 Pyruvate (R00226, EC 2.2.1.6). Catalysed by acetolactate synthase I/II/III large subunit: Tpet_0372; acetolactate synthase I/III small subunit: Tpet_0371.

The pathway described above: C5-Branched dibasic acid metabolism - Thermotoga petrophila RKU-1
KEGG pathway tpt00660
Class: Metabolism > Carbohydrate metabolism
